pfal_PDHapi_KO (Chenmengpin/computational-biology): Pantothenate and CoA Biosynthesis
Organism: Plasmodium falciparum 3D7
6 reactions and 8 genes.

reaction | equation | compartment | EC | gene rule | PMID
DPCOAKc: dephospho-CoAkinase,apicoplast | ATP + Dephospho-CoA → ADP + CoenzymeA + H+ | chloroplast | - | DPCK [PF3D7_1443700] | -
ACPS1c: acyl-carrierproteinsynthase(apicoplast) | apoprotein + CoenzymeA → acylcarrierprotein + H+ + Adenosine3,5-bisphosphate | chloroplast | - | ACPS [PF3D7_0420200] | -
PNTK: pantothenatekinase | ATP + (R)-Pantothenate → D-4-Phosphopantothenate + ADP + H+ | cytosol | 2.7.1.33 | PANK1 [PF3D7_1420600] or PANK2 [PF3D7_1437400] | -
PPNCL2: phosphopantothenate-cysteineligase | D-4-Phosphopantothenate + CTP + L-Cysteine → N-((R)-4-Phosphopantothenoyl)-L-cysteine + CMP + H+ + Diphosphate | cytosol | 6.3.2.5 | PF3D7_0412300 or PPCS [PF3D7_1102400] | -
PPCDC: phosphopantothenoylcysteinedecarboxylase | N-((R)-4-Phosphopantothenoyl)-L-cysteine + H+ → CO2 + Pantetheine4-phosphate | cytosol | 4.1.1.36 | PPCDC [PF3D7_0816100] | -
PTPATi: pantetheine-phosphateadenylyltransferase | ATP + H+ + Pantetheine4-phosphate → Dephospho-CoA + Diphosphate | cytosol | 2.7.7.3 | PPAT [PF3D7_0704700] | -